Cardiolipin Biosynthesis CL(14:0/15:0/16:0/a-25:0) (SMP0273772)

Organism: Mus musculus
Category: Metabolite Pathway / Metabolic

Summary:
Cardiolipin (CL) is an important component of the inner mitochondrial membrane where it constitutes about 20% of the total lipid composition. It is essential for the optimal function of numerous enzymes that are involved in mitochondrial energy metabolism (Wikipedia). Cardiolipin biosynthesis occurs mainly in the mitochondria, but there also exists an alternative synthesis route for CDP-diacylglycerol that takes place in the endoplasmic reticulum. This second route may supplement this pathway. All membrane-localized enzymes are coloured dark green in the image. First, dihydroxyacetone phosphate (or glycerone phosphate) from glycolysis is used by the cytosolic enzyme glycerol-3-phosphate dehydrogenase [NAD(+)] to synthesize sn-glycerol 3-phosphate. Second, the mitochondrial outer membrane enzyme glycerol-3-phosphate acyltransferase esterifies an acyl-group to the sn-1 position of sn-glycerol 3-phosphate to form 1-acyl-sn-glycerol 3-phosphate (lysophosphatidic acid or LPA). Third, the enzyme 1-acyl-sn-glycerol-3-phosphate acyltransferase converts LPA into phosphatidic acid (PA or 1,2-diacyl-sn-glycerol 3-phosphate) by esterifying an acyl-group to the sn-2 position of the glycerol backbone. PA is then transferred to the inner mitochondrial membrane to continue cardiolipin synthesis. Fourth, magnesium-dependent phosphatidate cytidylyltransferase catalyzes the conversion of PA into CDP-diacylglycerol. Fifth, CDP-diacylglycerol--glycerol-3-phosphate 3-phosphatidyltransferase synthesizes phosphatidylglycerophosphate (PGP). Sixth, phosphatidylglycerophosphatase and protein-tyrosine phosphatase dephosphorylates PGP to form phosphatidylglycerol (PG). Last, cardiolipin synthase catalyzes the synthesis of cardiolipin by transferring a phosphatidyl group from a second CDP-diacylglycerol to PG. It requires a divalent metal cation cofactor.

References:
PMID 3027100, PMID 3755721, PMID 3015943, PMID 1721057, PMID 16682971, PMID 16141072